One subsystem of Clostridiales sp. 1_7_47FAA (cgj-tang/MAMBO_MCMC_run), a genome-scale metabolic model of unclassified Eubacteriales: 15 reactions and 5 genes.
The model file names no subsystems; reactions are grouped by the subsystem or pathway that their identifiers have in BiGG, VMH, KEGG or MetaCyc, so a group may be only a fragment of its pathway.

- L-alanyl-L-aspartate + H2O <-> L-alanine + L-aspartate(1-) in the cytosol. Hydrolysis of L-alanyl-L-aspartate (EC 3.4.11.23), encoded by 0000000.0.peg.1217 or 0000000.0.peg.2585 or 0000000.0.peg.4243 or 0000000.0.peg.5641 or 0000000.0.peg.740.
- L-alanyl-L-glutamine + H2O <-> L-alanine + L-glutamine in the cytosol. Hydrolysis of L-alanyl-L-glutamine (EC 3.4.11.23), encoded by 0000000.0.peg.1217 or 0000000.0.peg.2585 or 0000000.0.peg.4243 or 0000000.0.peg.5641 or 0000000.0.peg.740.
- L-alanyl-L-glutamate + H2O <-> L-alanine + L-glutamate(1-) in the cytosol. Hydrolysis of L-alanyl-L-glutamate (EC 3.4.11.23), encoded by 0000000.0.peg.1217 or 0000000.0.peg.2585 or 0000000.0.peg.4243 or 0000000.0.peg.5641 or 0000000.0.peg.740.
- L-alanylglycine + H2O <-> L-alanine + Glycine in the cytosol. Hydrolysis of L-alanylglycine (EC 3.4.11.23), encoded by 0000000.0.peg.1217 or 0000000.0.peg.2585 or 0000000.0.peg.4243 or 0000000.0.peg.5641 or 0000000.0.peg.740.
- L-alanyl-L-histidine + H2O <-> L-alanine + L-histidine in the cytosol. Hydrolysis of L-alanyl-L-histidine (EC 3.4.11.23), encoded by 0000000.0.peg.1217 or 0000000.0.peg.2585 or 0000000.0.peg.4243 or 0000000.0.peg.5641 or 0000000.0.peg.740.
- L-alanyl-L-leucine + H2O <-> L-alanine + L-leucine in the cytosol. Hydrolysis of L-alanyl-L-leucine (EC 3.4.11.23), encoded by 0000000.0.peg.1217 or 0000000.0.peg.2585 or 0000000.0.peg.4243 or 0000000.0.peg.5641 or 0000000.0.peg.740.
- L-alanyl-L-threonine + H2O <-> L-alanine + L-threonine in the cytosol. Hydrolysis of L-alanyl-L-threonine (EC 3.4.11.23), encoded by 0000000.0.peg.1217 or 0000000.0.peg.2585 or 0000000.0.peg.4243 or 0000000.0.peg.5641 or 0000000.0.peg.740.
- H2O + L-methionyl-L-alanine <-> L-alanine + L-methionine in the cytosol. Hydrolysis of L-methionyl-L-alanine (EC 3.4.11.23), encoded by 0000000.0.peg.1217 or 0000000.0.peg.2585 or 0000000.0.peg.4243 or 0000000.0.peg.5641 or 0000000.0.peg.740.
- Glycyl-L-methionine + H2O <-> Glycine + L-methionine in the cytosol. Hydrolysis of Glycyl-L-methionine (EC 3.4.11.23), encoded by 0000000.0.peg.1217 or 0000000.0.peg.2585 or 0000000.0.peg.4243 or 0000000.0.peg.5641 or 0000000.0.peg.740.
- Glycyl-L-asparagine + H2O <-> L-asparagine + Glycine in the cytosol. Hydrolysis of Glycyl-L-asparagine (EC 3.4.11.23), encoded by 0000000.0.peg.1217 or 0000000.0.peg.2585 or 0000000.0.peg.4243 or 0000000.0.peg.5641 or 0000000.0.peg.740.
- Glycyl-L-aspartate + H2O <-> L-aspartate(1-) + Glycine in the cytosol. Hydrolysis of Glycyl-L-aspartate (EC 3.4.11.23), encoded by 0000000.0.peg.1217 or 0000000.0.peg.2585 or 0000000.0.peg.4243 or 0000000.0.peg.5641 or 0000000.0.peg.740.
- Glycyl-L-glutamine + H2O <-> L-glutamine + Glycine in the cytosol. Hydrolysis of Glycyl-L-glutamine (EC 3.4.11.23), encoded by 0000000.0.peg.1217 or 0000000.0.peg.2585 or 0000000.0.peg.4243 or 0000000.0.peg.5641 or 0000000.0.peg.740.
- Glycyl-L-glutamate + H2O <-> L-glutamate(1-) + Glycine in the cytosol. Hydrolysis of Glycyl-L-glutamate (EC 3.4.11.23), encoded by 0000000.0.peg.1217 or 0000000.0.peg.2585 or 0000000.0.peg.4243 or 0000000.0.peg.5641 or 0000000.0.peg.740.
- Glycyl-L-tyrosine + H2O <-> Glycine + L-tyrosine in the cytosol. Hydrolysis of Glycyl-L-tyrosine (EC 3.4.11.23), encoded by 0000000.0.peg.1217 or 0000000.0.peg.2585 or 0000000.0.peg.4243 or 0000000.0.peg.5641 or 0000000.0.peg.740.
- Gly-Cys + H2O -> L-cysteine + Glycine in the cytosol. Gly-Cys aminopeptidase, encoded by 0000000.0.peg.1217 or 0000000.0.peg.2585 or 0000000.0.peg.4243 or 0000000.0.peg.5641 or 0000000.0.peg.740.

Genes: 0000000.0.peg.1217, 0000000.0.peg.2585, 0000000.0.peg.4243, 0000000.0.peg.5641, 0000000.0.peg.740

Subsystem: Peptide metabolism